Glutathione metabolism - Sulfitobacter sp. OXR-159
KEGG pathway sulq00480
Organism: Sulfitobacter sp. OXR-159 (Prokaryotes > Bacteria > Alphaproteobacteria > Sulfitobacter)
The steps and any description are KEGG's general ones. This genome's genes are matched to them by orthology.
Only part of this genome's gene assignments is listed here.
Class: Metabolism > Metabolism of other amino acids

Reactions
gamma-L-Glutamyl-L-cysteine => Glutathione. ATP + gamma-L-Glutamyl-L-cysteine + Glycine <=> ADP + Orthophosphate + Glutathione (R00497, EC 6.3.2.3). Catalysed by glutathione synthase: gshB (T8A63_16095).
NADPH + Glutathione disulfide => NADP+ + Glutathione. 2 Glutathione + NADP+ <=> Glutathione disulfide + NADPH + H+ (R00115, EC 1.8.1.7). Catalysed by glutathione reductase (NADPH): gorA (T8A63_05330).
Glutathione <=> Cys-Gly + 5-Oxoproline (R11861, EC 4.3.2.7). Catalysed by glutathione-specific gamma-glutamylcyclotransferase: T8A63_03280.
NADP+ => NADPH. Isocitrate + NADP+ <=> 2-Oxoglutarate + CO2 + NADPH + H+ (R00267, EC 1.1.1.42). Catalysed by isocitrate dehydrogenase: T8A63_08335.
